iEco1344_EDL933 (laurashub/BMI206IndividualProject): Glycolysis/Gluconeogenesis
Organism: an organism or community that the file does not name
22 reactions and 36 genes.

1. enolase, EC 4.2.1.11
   D-Glycerate 2-phosphate <=> H2O + Phosphoenolpyruvate  (cytosol)
   Genes: Z4094

2. pyruvate kinase, EC 2.7.1.40
   ADP + H+ + Phosphoenolpyruvate => ATP + Pyruvate  (cytosol)
   Genes: (Z2906) or (Z2704)

3. pyruvate dehydrogenase
   CoA + NAD+ + Pyruvate => Acetyl-CoA + CO2 + NADH  (cytosol)
   Genes: Z0124 and Z0125 and Z0126

4. phosphoenolpyruvate synthase, EC 2.7.9.2
   ATP + H2O + Pyruvate => AMP + 2 H+ + Phosphoenolpyruvate + Phosphate  (cytosol)
   Genes: Z2731

5. Glucose-1-phosphatase, EC 3.1.3.10
   D-Glucose 1-phosphate + H2O => D-Glucose + Phosphate  (periplasm)
   Genes: (Z1421) or (Z5424) or (Z5188)

6. phosphoglycerate mutase, EC 5.4.2.1
   D-Glycerate 2-phosphate <=> 3-Phospho-D-glycerate  (cytosol)
   Genes: (Z5039) or (Z5997) or (Z0925)

7. phosphoglycerate kinase, EC 2.7.2.3
   3-Phospho-D-glycerate + ATP <=> 3-Phospho-D-glyceroyl phosphate + ADP  (cytosol)
   Genes: Z4265

8. glyceraldehyde-3-phosphate dehydrogenase, EC 1.2.1.12
   Glyceraldehyde 3-phosphate + NAD+ + Phosphate <=> 3-Phospho-D-glyceroyl phosphate + H+ + NADH  (cytosol)
   Genes: Z2818

9. fructose 6-phosphate aldolase
   D-Fructose 6-phosphate <=> Dihydroxyacetone + Glyceraldehyde 3-phosphate  (cytosol)
   Genes: (Z1048) or (Z5501)

10. fructose-bisphosphate aldolase, EC 4.1.2.13
   D-Fructose 1,6-bisphosphate <=> Dihydroxyacetone phosphate + Glyceraldehyde 3-phosphate  (cytosol)
   Genes: (Z3260) or (Z4263) or (Z2811) or (Z4881)

11. triose-phosphate isomerase, EC 5.3.1.1
   Dihydroxyacetone phosphate <=> Glyceraldehyde 3-phosphate  (cytosol)
   Genes: Z5464

12. fructose-bisphosphatase, EC 3.1.3.11
   D-Fructose 1,6-bisphosphate + H2O => D-Fructose 6-phosphate + Phosphate  (cytosol)
   Genes: (Z5842) or (Z5470) or (Z0936)

13. phosphofructokinase, EC 2.7.1.11
   ATP + D-Fructose 6-phosphate => ADP + D-Fructose 1,6-bisphosphate + H+  (cytosol)
   Genes: (Z5460) or (Z2752)

14. glucose-6-phosphate isomerase, EC 5.3.1.9
   D-Glucose 6-phosphate <=> D-Fructose 6-phosphate  (cytosol)
   Genes: Z5623

15. glucose-6-phosphate phosphatase, EC 3.1.3.9
   D-Glucose 6-phosphate + H2O => D-Glucose + Phosphate  (cytosol)
   Genes: Z1044

16. hexokinase (D-glucose:ATP), EC 2.7.1.1
   ATP + D-Glucose => ADP + D-Glucose 6-phosphate + H+  (cytosol)
   Genes: Z3654

17. 1,4-alpha-glucan branching enzyme (glycogen -> bglycogen), EC 2.4.1.18
   glycogen => branching glycogen  (cytosol)
   Genes: Z4796

18. glycogen phosphorylase, EC 2.4.1.1
   branching glycogen + Phosphate => D-Glucose 1-phosphate  (cytosol)
   Genes: (Z4790) or (Z4772)

19. glucose-1-phosphate adenylyltransferase, EC 2.7.7.27
   ATP + D-Glucose 1-phosphate + H+ => ADPglucose + Diphosphate  (cytosol)
   Genes: Z4792

20. glycogen synthase (ADPGlc), EC 2.4.1.21
   ADPglucose => ADP + glycogen + H+  (cytosol)
   Genes: Z4791

21. glycogen phosphorylase, EC 2.4.1.1
   glycogen + Phosphate => D-Glucose 1-phosphate  (cytosol)
   Genes: (Z4790) or (Z4772)

22. glycogen debranching enzyme (bglycogen -> glycogen)
   branching glycogen => glycogen  (cytosol)
   Genes: Z4794

Genes: Z4094, Z1048, Z5501, Z3260, Z4263, Z2811, Z4881, Z5842, Z5470, Z0936, Z1421, Z5424, Z5188, Z1044, Z2818, Z4796, Z4790, Z4772, Z4791, Z4794, Z4792, Z3654, Z0124, Z0125, Z0126, Z5460, Z2752, Z5623, Z4265, Z5039, Z5997, Z0925, Z2731, Z2906, Z2704, Z5464